One subsystem of AGORA2 Bifidobacterium adolescentis L2 32, a genome-scale metabolic model of Bifidobacterium adolescentis L2 32, version 2.01: 13 reactions and 18 genes.

1. acetaldehyde dehydrogenase (acetylating), EC 1.2.1.10
   Acetaldehyde + CoA + NAD+ <-> Acetyl-CoA + H+ + NADH  (cytosol)
   Genes: BIFADO_RS03310

2. Acetyl-CoA:carbon-dioxide ligase (ADP-forming), EC 6.4.1.2
   Acetyl-CoA + Carboxybiotin-carboxyl-carrier protein -> Holocarboxylase (biotin covalent bound to Lys residue of apoC) + Malonyl-CoA  (cytosol)
   Genes: BIFADO_RS02970 and BIFADO_RS02970

3. phosphotransacetylase, EC 2.3.1.8
   Acetyl-CoA + phosphate <-> Acetyl phosphate + CoA  (cytosol)
   Genes: WP_021912839.1 or BIFADO_RS06560

4. acetate kinase, EC 2.7.2.1
   Acetate + ATP <-> Acetyl phosphate + ADP  (cytosol)
   Genes: WP_011743107.1 or BIFADO_RS06555

5. (R)-Acetoin racemase
   (R)-Acetoin <-> (S)-Acetoin  (cytosol)
   Genes: WP_033499463.1 or BIFADO_RS06010

6. 2-Oxogluterate synthase, EC 1.2.4.2, 1.8.1.4, 2.3.1.61
   CO2 + NADH + Succinyl-CoA -> 2-Oxoglutarate + CoA + NAD+  (cytosol)
   Genes: BIFADO_RS08200

7. alcohol dehydrogenase (glycerol), EC 1.1.1.1
   D-Glyceraldehyde + H+ + NADH <-> Glycerol + NAD+  (cytosol)
   Genes: BIFADO_RS00785 or BIFADO_RS03310

8. Lactaldehyde reductase (glycolaldehyde)
   glycolaldehyde + H+ + NADH <-> 1,2-Ethanediol + NAD+  (cytosol)
   Genes: BIFADO_RS03705 or WP_003808254.1

9. L-Lactate dehydrogenase, irreversible
   2 Ferricytochrome c + L-lactate -> 2 Ferrocytochrome C + 2 H+ + Pyruvate  (cytosol)
   Genes: BIFADO_RS09285 or WP_003810784.1

10. pyruvate formate lyase, EC 2.3.1.54
   CoA + Pyruvate -> Acetyl-CoA + Formate  (cytosol)
   Genes: BIFADO_RS08420 or BIFADO_RS08415

11. L-Lactate dehydrogenase (ubiquinone), EC 1.1.2.3
   L-lactate + Ubiquinone-8 -> Pyruvate + Ubiquinol-8  (cytosol)
   Genes: BIFADO_RS09285 or WP_003810784.1

12. L-Lactate dehydrogenase (menaquinone), EC 1.1.2.3
   L-lactate + Menaquinone 8 -> Menaquinol 8 + Pyruvate  (cytosol)
   Genes: BIFADO_RS09285 or WP_003810784.1

13. phosphoenolpyruvate carboxylase, EC 4.1.1.31
   CO2 + H2O + Phosphoenolpyruvate -> H+ + Oxaloacetate + phosphate  (cytosol)
   Genes: BIFADO_RS01730 or WP_003807205.1

Subsystem: Pyruvate metabolism